Glutathione metabolism in an organism or community that the file does not name
Subsystem of SRR9220787.asm1 (Gibbons-Lab/2021_microbiome_course_data), a genome-scale metabolic model of an organism or community that the file does not name. It holds 3 reactions and 4 genes.
The model file names no subsystems; reactions are grouped by the subsystem or pathway that their identifiers have in BiGG, VMH, KEGG or MetaCyc, so a group may be only a fragment of its pathway.

- 2 Reduced glutathione + Hydrogen peroxide → Oxidized glutathione + 2 H2O in the extracellular space. Glutathione peroxidase (EC 1.11.1.9), encoded by k141_75_5.
- 2 Reduced glutathione + Hydrogen peroxide → Oxidized glutathione + 2 H2O in the cytosol. Glutathione peridoxase (EC 1.11.1.9), encoded by k141_185_71 or k141_75_5 or k141_75_61.
- Reduced glutathione + H2O → Cys Gly + L-Glutamate in the cytosol. Glutathione hydralase (periplasmic) (EC 3.4.19.13), encoded by k141_59_37.